AGORA 1.03 Citrobacter freundii ATCC 8090 = MTCC 1658: Methane metabolism
Organism: Citrobacter freundii ATCC 8090 = MTCC 1658
3 reactions and 2 genes.

1. 6-phospho-3-hexuloisomerase (6P3HXI)
   D-arabino-6-Phospho-hex-3-ulose <=> D-Fructose 6-phosphate  (cytosol)
   Genes: g.23271.CDS.1036

2. formaldehyde dehydrogenase (FALDH2), EC 1.1.1, 1.1.1.284
   hydroxymethylglutathione + NAD+ <=> S-formylglutathionate(1-) + H+ + NADH  (cytosol)
   Genes: g.23271.CDS.254

3. S-(hydroxymethyl)glutathione:NADP+ oxidoreductase (SHMGTyOX)
   S-(hydroxymethyl)glutathione(1-) + NADP+ <=> S-formylglutathionate(1-) + H+ + NADPH  (cytosol)
   Genes: g.23271.CDS.254